TgondiiRH (maureencarey/paradigm): Exchange and demand reactions
Organism: an organism or community that the file does not name
69 reactions.

Boundary reactions, extracellular, both ways: protein; L-Glutamine; Phosphatidyl 1D myo inositol; mi13456p; Histidyl-Glutamyl-Glutamine; Glutaminyl-Asparaginyl-Glutamine; Fumarate; Cervonic acid, C22:6 n-3; Citrate; Isocitrate; Beta-1,3/1,4-glucan (Barley, n=1500, Glc beta1->3,4 Glc); L-Serine; L-Alanine; Nitrate; Glycogen (n=1500 repeat units) (glc alpha 1,4/6 glc); D-Alanyl-D-alanine; L-Glutamate; Glutamyl-Glutamate; L-Aspartate; Phthiocerol dimycocerosate A (Mtb); L-tartrate; Aspartyl-Asparaginyl-Glutamate; L-Lactate; Choline; L-Tryptophan; L-Arginine; Arginyl-Arginine; Sphingomyelin (generic); Ceramide (homo sapiens); Phosphatidylcholine; L-Malate; Pyruvate; D-Glucarate; Acetate; Chsterol c; (R)-Pantothenate; Ornithine; Prolyl-Prolyl-Arginine; Arginyl-Glutamyl-Glutamate; Phosphocreatine; Spermine; Lipoate; Ethanolamine; Putrescine; 4-Aminobutanoate; 4 Acetamidobutanoate; L-Valine; D-Fructose; L-Isoleucine; Succinate; D-Mannose; Spermidine; L-Citrulline; L-Leucine; D-Glucose; Lysyl-Lysyl-Lysine; Threonyl-Tyrosyl-Methionine; AMP; Tyrosyl-Phenylalanyl-Tyrosine; Phenylalanyl-Threonyl-Lysine; S-Adenosyl-L-methionine.

Boundary reactions, cytosol, both ways: lipid; proteinSS; proteinSHSH.

Boundary reactions, mitochondria, both ways: proteinSHSH; proteinSS.

Boundary reactions, extracellular space, both ways: ceramide; L-Galactose.

Boundary reactions, cytoplasm, both ways: Flavin adenine dinucleotide reduced.